Purine metabolism - Cutibacterium acnes SK137
KEGG pathway pak00230
Organism: Cutibacterium acnes SK137 (Prokaryotes > Bacteria > Actinomycetota > Cutibacterium)
The steps and any description are KEGG's general ones. This genome's genes are matched to them by orthology.
Class: Metabolism > Nucleotide metabolism

## De novo purine biosynthesis, PRPP + glutamine => IMP (module M00048, complete in this genome)
(1) 5-Phospho-alpha-D-ribose 1-diphosphate + L-Glutamine => 5-Phosphoribosylamine. 5-Phosphoribosylamine + Diphosphate + L-Glutamate <=> L-Glutamine + 5-Phospho-alpha-D-ribose 1-diphosphate + H2O (R01072, EC 2.4.2.14). Catalysed by amidophosphoribosyltransferase: purF (HMPREF0675_5034).
(2) 5-Phosphoribosylamine => 5'-Phosphoribosylglycinamide. ATP + 5-Phosphoribosylamine + Glycine <=> ADP + Orthophosphate + 5'-Phosphoribosylglycinamide (R04144, EC 6.3.4.13). Catalysed by phosphoribosylamine---glycine ligase: purD (HMPREF0675_5058).
(3) 5'-Phosphoribosylglycinamide => 5'-Phosphoribosyl-N-formylglycinamide. 10-Formyltetrahydrofolate + 5'-Phosphoribosylglycinamide <=> Tetrahydrofolate + 5'-Phosphoribosyl-N-formylglycinamide (R04325, EC 2.1.2.2). Catalysed by phosphoribosylglycinamide formyltransferase 1: purN (HMPREF0675_4802).
(4) 5'-Phosphoribosyl-N-formylglycinamide => 2-(Formamido)-N1-(5'-phosphoribosyl)acetamidine. ATP + 5'-Phosphoribosyl-N-formylglycinamide + L-Glutamine + H2O <=> ADP + Orthophosphate + 2-(Formamido)-N1-(5'-phosphoribosyl)acetamidine + L-Glutamate (R04463, EC 6.3.5.3). Catalysed by phosphoribosylformylglycinamidine synthase subunit PurS: purC (HMPREF0675_5053); phosphoribosylformylglycinamidine synthase subunit PurQ / glutaminase: purQ (HMPREF0675_5052); phosphoribosylformylglycinamidine synthase subunit PurL: purL (HMPREF0675_5041).
(5) 2-(Formamido)-N1-(5'-phosphoribosyl)acetamidine => Aminoimidazole ribotide. ATP + 2-(Formamido)-N1-(5'-phosphoribosyl)acetamidine <=> ADP + Orthophosphate + Aminoimidazole ribotide (R04208, EC 6.3.3.1). Catalysed by phosphoribosylformylglycinamidine cyclo-ligase: purM (HMPREF0675_5033).
(6) Aminoimidazole ribotide => 5-Carboxyamino-1-(5-phospho-D-ribosyl)imidazole. ATP + Aminoimidazole ribotide + HCO3- <=> ADP + Orthophosphate + 5-Carboxyamino-1-(5-phospho-D-ribosyl)imidazole (R07404, EC 6.3.4.18). Catalysed by 5-(carboxyamino)imidazole ribonucleotide synthase: purK (HMPREF0675_4754).
(7) 5-Carboxyamino-1-(5-phospho-D-ribosyl)imidazole <=> 1-(5-Phospho-D-ribosyl)-5-amino-4-imidazolecarboxylate (R07405, EC 5.4.99.18). Catalysed by 5-(carboxyamino)imidazole ribonucleotide mutase: purE (HMPREF0675_4753).
(8) 1-(5-Phospho-D-ribosyl)-5-amino-4-imidazolecarboxylate <=> 1-(5'-Phosphoribosyl)-5-amino-4-(N-succinocarboxamide)-imidazole. ATP + 1-(5-Phospho-D-ribosyl)-5-amino-4-imidazolecarboxylate + L-Aspartate <=> ADP + Orthophosphate + 1-(5'-Phosphoribosyl)-5-amino-4-(N-succinocarboxamide)-imidazole (R04591, EC 6.3.2.6). Catalysed by phosphoribosylaminoimidazole-succinocarboxamide synthase: purC.
(9) 1-(5'-Phosphoribosyl)-5-amino-4-(N-succinocarboxamide)-imidazole <=> 1-(5'-Phosphoribosyl)-5-amino-4-imidazolecarboxamide. 1-(5'-Phosphoribosyl)-5-amino-4-(N-succinocarboxamide)-imidazole <=> Fumarate + 1-(5'-Phosphoribosyl)-5-amino-4-imidazolecarboxamide (R04559, EC 4.3.2.2). Catalysed by adenylosuccinate lyase: purB (HMPREF0675_5057).
(10) 1-(5'-Phosphoribosyl)-5-amino-4-imidazolecarboxamide => 1-(5'-Phosphoribosyl)-5-formamido-4-imidazolecarboxamide. 10-Formyltetrahydrofolate + 1-(5'-Phosphoribosyl)-5-amino-4-imidazolecarboxamide <=> Tetrahydrofolate + 1-(5'-Phosphoribosyl)-5-formamido-4-imidazolecarboxamide (R04560, EC 2.1.2.3). Catalysed by phosphoribosylaminoimidazolecarboxamide formyltransferase / IMP cyclohydrolase: purH (HMPREF0675_4801).
(11) 1-(5'-Phosphoribosyl)-5-formamido-4-imidazolecarboxamide <=> IMP. IMP + H2O <=> 1-(5'-Phosphoribosyl)-5-formamido-4-imidazolecarboxamide (R01127, EC 3.5.4.10). Catalysed by phosphoribosylaminoimidazolecarboxamide formyltransferase / IMP cyclohydrolase: purH.

## Guanine ribonucleotide biosynthesis, IMP => GDP,GTP (module M00050, complete in this genome)
(1) IMP => Xanthosine 5'-phosphate. IMP + NAD+ + H2O <=> Xanthosine 5'-phosphate + NADH + H+ (R01130, EC 1.1.1.205). Catalysed by IMP dehydrogenase: HMPREF0675_4824, guaB (HMPREF0675_4825).
(2) Xanthosine 5'-phosphate => GMP. ATP + Xanthosine 5'-phosphate + Ammonia <=> AMP + Diphosphate + GMP (R01230, EC 6.3.5.2). Catalysed by GMP synthase (glutamine-hydrolysing): guaA (HMPREF0675_4821). Alternatively: ATP + Xanthosine 5'-phosphate + L-Glutamine + H2O <=> AMP + Diphosphate + GMP + L-Glutamate (R01231, EC 6.3.5.2). Catalysed by GMP synthase (glutamine-hydrolysing): guaA.
(3) GMP <=> GDP. ATP + GMP <=> ADP + GDP (R00332, EC 2.7.4.8). Catalysed by guanylate kinase: gmk (HMPREF0675_4252).
(4) GDP <=> GTP. ATP + GDP <=> ADP + GTP (R00330, EC 2.7.4.6). Catalysed by nucleoside-diphosphate kinase: HMPREF0675_3888.

## Adenine ribonucleotide biosynthesis, IMP => ADP,ATP (module M00049, complete in this genome)
(1) IMP => N6-(1,2-Dicarboxyethyl)-AMP. GTP + IMP + L-Aspartate <=> GDP + Orthophosphate + N6-(1,2-Dicarboxyethyl)-AMP (R01135, EC 6.3.4.4). Catalysed by adenylosuccinate synthase: purA (HMPREF0675_5059).
(2) N6-(1,2-Dicarboxyethyl)-AMP => AMP. N6-(1,2-Dicarboxyethyl)-AMP <=> Fumarate + AMP (R01083, EC 4.3.2.2). Catalysed by adenylosuccinate lyase: purB.
(3) AMP <=> ADP. ATP + AMP <=> 2 ADP (R00127, EC 2.7.4.3). Catalysed by adenylate kinase: HMPREF0675_4889.
(4) ADP <=> ATP. ATP + NDP <=> ADP + Nucleoside triphosphate (R00331, EC 2.7.4.6). Catalysed by nucleoside-diphosphate kinase: HMPREF0675_3888.

## Deoxyribonucleotide biosynthesis, ADP/GDP/CDP/UDP => dATP/dGTP/dCTP/dUTP (module M00053, complete in this genome)
(1) ADP => dADP. dADP + Thioredoxin disulfide + H2O <=> Thioredoxin + ADP (R02017, EC 1.17.4.1). Catalysed by ribonucleoside-diphosphate reductase alpha chain: HMPREF0675_4085, HMPREF0675_5178; ribonucleoside-diphosphate reductase beta chain: HMPREF0675_5179.
(2) dADP <=> dATP. ATP + dADP <=> ADP + dATP (R01137, EC 2.7.4.6). Catalysed by nucleoside-diphosphate kinase: HMPREF0675_3888.
(3) New starting compound: GDP => dGDP. dGDP + Thioredoxin disulfide + H2O <=> GDP + Thioredoxin (R02019, EC 1.17.4.1). Catalysed by ribonucleoside-diphosphate reductase alpha chain: HMPREF0675_4085, HMPREF0675_5178; ribonucleoside-diphosphate reductase beta chain: HMPREF0675_5179.
(4) dGDP <=> dGTP. ATP + dGDP <=> ADP + dGTP (R01857, EC 2.7.4.6). Catalysed by nucleoside-diphosphate kinase: HMPREF0675_3888.
(5) New starting compound: CDP => dCDP. dCDP + Thioredoxin disulfide + H2O <=> Thioredoxin + CDP (R02024, EC 1.17.4.1). Catalysed by ribonucleoside-diphosphate reductase alpha chain: HMPREF0675_4085, HMPREF0675_5178; ribonucleoside-diphosphate reductase beta chain: HMPREF0675_5179.
(6) dCDP => dCTP. ATP + dCDP <=> ADP + dCTP (R02326, EC 2.7.4.6). Catalysed by nucleoside-diphosphate kinase: HMPREF0675_3888.
(7) New starting compound: UDP => dUDP. dUDP + Thioredoxin disulfide + H2O <=> Thioredoxin + UDP (R02018, EC 1.17.4.1). Catalysed by ribonucleoside-diphosphate reductase alpha chain: HMPREF0675_4085, HMPREF0675_5178; ribonucleoside-diphosphate reductase beta chain: HMPREF0675_5179.
(8) dUDP => dUTP. ATP + dUDP <=> ADP + dUTP (R02331, EC 2.7.4.6). Catalysed by nucleoside-diphosphate kinase: HMPREF0675_3888.

## Adenine ribonucleotide degradation, AMP => Urate (module M00958, partly present)
(1) AMP => IMP. Reaction R00181. No gene is listed for this step.
(2) IMP => Inosine. IMP + H2O <=> Inosine + Orthophosphate (R01126, EC 3.1.3.5). Catalysed by 5'-nucleotidase: HMPREF0675_5149; 5'-nucleotidase: HMPREF0675_5015.
(3) From the substrate of step 1: AMP => Adenosine. AMP + H2O <=> Adenosine + Orthophosphate (R00183, EC 3.1.3.5). Catalysed by 5'-nucleotidase: HMPREF0675_5149; 5'-nucleotidase: HMPREF0675_5015.
(4) Adenosine => Inosine. Adenosine + H2O <=> Inosine + Ammonia (R01560, EC 3.5.4.4). Catalysed by adenosine deaminase: add (HMPREF0675_5350); purine-nucleoside/S-methyl-5'-thioadenosine phosphorylase / adenosine deaminase: HMPREF0675_3830.
(5) Inosine <=> Hypoxanthine. Inosine + Orthophosphate <=> Hypoxanthine + alpha-D-Ribose 1-phosphate (R01863, EC 2.4.2.1). Catalysed by purine-nucleoside phosphorylase: HMPREF0675_4775; purine-nucleoside/S-methyl-5'-thioadenosine phosphorylase / adenosine deaminase: HMPREF0675_3830.
(6) Hypoxanthine => Xanthine. Reaction R01768 or R01769. No gene is listed for this step.
(7) Xanthine => Urate. Reaction R02103 or R02107. No gene is listed for this step.

## Guanine ribonucleotide degradation, GMP => Urate (module M00959, partly present)
(1) GMP => Guanosine. GMP + H2O <=> Guanosine + Orthophosphate (R01227, EC 3.1.3.5). Catalysed by 5'-nucleotidase: HMPREF0675_5149; 5'-nucleotidase: HMPREF0675_5015.
(2) Guanosine <=> Guanine. Guanosine + Orthophosphate <=> Guanine + alpha-D-Ribose 1-phosphate (R02147, EC 2.4.2.1). Catalysed by purine-nucleoside phosphorylase: HMPREF0675_4775; purine-nucleoside/S-methyl-5'-thioadenosine phosphorylase / adenosine deaminase: HMPREF0675_3830.
(3) Guanine => Xanthine. Reaction R01676. No gene is listed for this step.
(4) Xanthine => Urate. Reaction R02103 or R02107. No gene is listed for this step.

## Further reactions
  D-Ribose 5-phosphate => 5-Phospho-alpha-D-ribose 1-diphosphate. ATP + D-Ribose 5-phosphate <=> AMP + 5-Phospho-alpha-D-ribose 1-diphosphate (R01049, EC 2.7.6.1). Catalysed by ribose-phosphate pyrophosphokinase: prs (HMPREF0675_3582).
  1-(5'-Phosphoribosyl)-5-amino-4-imidazolecarboxamide <=> 5-Amino-4-imidazolecarboxyamide. 1-(5'-Phosphoribosyl)-5-amino-4-imidazolecarboxamide + Diphosphate <=> 5-Amino-4-imidazolecarboxyamide + 5-Phospho-alpha-D-ribose 1-diphosphate (R04378, EC 2.4.2.7). Catalysed by adenine phosphoribosyltransferase: apt (HMPREF0675_4225).
  Hypoxanthine => IMP. IMP + Diphosphate <=> Hypoxanthine + 5-Phospho-alpha-D-ribose 1-diphosphate (R01132, EC 2.4.2.8). Catalysed by hypoxanthine phosphoribosyltransferase: hpt (HMPREF0675_3306).
  Adenine <=> Deoxyadenosine. Deoxyadenosine + Orthophosphate <=> Adenine + 2-Deoxy-D-ribose 1-phosphate (R02557, EC 2.4.2.1). Catalysed by purine-nucleoside phosphorylase: HMPREF0675_4775.
  dAMP <=> dADP. ATP + dAMP <=> ADP + dADP (R01547, EC 2.7.4.3). Catalysed by adenylate kinase: HMPREF0675_4889.
  dAMP <=> Deoxyadenosine. dAMP + H2O <=> Deoxyadenosine + Orthophosphate (R02088, EC 3.1.3.5). Catalysed by 5'-nucleotidase: HMPREF0675_5149; 5'-nucleotidase: HMPREF0675_5015.
  Deoxyadenosine => Deoxyinosine. Deoxyadenosine + H2O <=> Deoxyinosine + Ammonia (R02556, EC 3.5.4.4). Catalysed by adenosine deaminase: add.
  Deoxyinosine <=> Hypoxanthine. Deoxyinosine + Orthophosphate <=> Hypoxanthine + 2-Deoxy-D-ribose 1-phosphate (R02748, EC 2.4.2.1). Catalysed by purine-nucleoside phosphorylase: HMPREF0675_4775.
  AMP <=> Adenine. AMP + Diphosphate <=> Adenine + 5-Phospho-alpha-D-ribose 1-diphosphate (R00190, EC 2.4.2.7). Catalysed by adenine phosphoribosyltransferase: apt.
  Inosine => Hypoxanthine. Inosine + H2O <=> Hypoxanthine + D-Ribose (R01770, EC 3.2.2.1). Catalysed by purine nucleosidase: HMPREF0675_5127.
  Adenosine => Adenine. Adenosine + H2O <=> Adenine + D-Ribose (R01245, EC 3.2.2.1). Catalysed by purine nucleosidase: HMPREF0675_5127.
  Adenosine <=> Adenine. Adenosine + Orthophosphate <=> Adenine + alpha-D-Ribose 1-phosphate (R01561, EC 2.4.2.1). Catalysed by purine-nucleoside phosphorylase: HMPREF0675_4775; purine-nucleoside/S-methyl-5'-thioadenosine phosphorylase / adenosine deaminase: HMPREF0675_3830.
  Xanthine => Xanthosine 5'-phosphate. Xanthosine 5'-phosphate + Diphosphate <=> Xanthine + 5-Phospho-alpha-D-ribose 1-diphosphate (R02142, EC 2.4.2.8). Catalysed by hypoxanthine phosphoribosyltransferase: hpt.
  Xanthosine 5'-phosphate => Xanthosine. Xanthosine 5'-phosphate + H2O <=> Xanthosine + Orthophosphate (R02719, EC 3.1.3.5). Catalysed by 5'-nucleotidase: HMPREF0675_5149; 5'-nucleotidase: HMPREF0675_5015.
  Xanthosine => Xanthine. Xanthosine + H2O <=> Xanthine + D-Ribose (R02143, EC 3.2.2.1). Catalysed by purine nucleosidase: HMPREF0675_5127.
  Xanthosine <=> Xanthine. Xanthosine + Orthophosphate <=> Xanthine + alpha-D-Ribose 1-phosphate (R02297, EC 2.4.2.1). Catalysed by purine-nucleoside phosphorylase: HMPREF0675_4775.
  Carbamoyl phosphate => HCO3- + Ammonia. ATP + Ammonia + HCO3- <=> ADP + Carbamoyl phosphate + H2O (R00150, EC 2.7.2.2). Catalysed by carbamate kinase: arcC (HMPREF0675_3646).
  ADP => P1,P4-Bis(5'-adenosyl)tetraphosphate. ADP + ATP <=> Orthophosphate + P1,P4-Bis(5'-adenosyl)tetraphosphate (R00126, EC 2.7.7.53). Catalysed by ATP adenylyltransferase: HMPREF0675_4140.
  ATP => dATP. ATP + Formate <=> dATP + CO2 + H2O (R11634, EC 1.1.98.6). Catalysed by ribonucleoside-triphosphate reductase (formate): nrdD (HMPREF0675_5198).
  GMP => IMP. IMP + Ammonia + NADP+ <=> GMP + NADPH + H+ (R01134, EC 1.7.1.7). Catalysed by GMP reductase: HMPREF0675_3777.
  Guanosine => Guanine. Guanosine + H2O <=> Guanine + D-Ribose (R01677, EC 3.2.2.1). Catalysed by purine nucleosidase: HMPREF0675_5127.
  Guanine => GMP. GMP + Diphosphate <=> Guanine + 5-Phospho-alpha-D-ribose 1-diphosphate (R01229, EC 2.4.2.8). Catalysed by hypoxanthine phosphoribosyltransferase: hpt.
  dGTP => dGMP. dGTP + H2O <=> dGMP + Diphosphate (R01855, EC 3.6.1.-). Catalysed by XTP/dITP diphosphohydrolase: rdgB (HMPREF0675_4723).
  dGMP <=> Deoxyguanosine. dGMP + H2O <=> Deoxyguanosine + Orthophosphate (R01968, EC 3.1.3.5). Catalysed by 5'-nucleotidase: HMPREF0675_5149; 5'-nucleotidase: HMPREF0675_5015.
  dGMP <=> dGDP. ATP + dGMP <=> ADP + dGDP (R02090, EC 2.7.4.8). Catalysed by guanylate kinase: gmk.
  N6-Succino-2-amino-2'-deoxyadenylate => dZMP. N6-Succino-2-amino-2'-deoxyadenylate <=> dZMP + Fumarate (R12851, EC 4.3.2.2). Catalysed by adenylosuccinate lyase: purB.
  dZMP => dZDP. dZMP + ATP <=> dZDP + ADP (R12852, EC 2.7.4.8). Catalysed by guanylate kinase: gmk.
  dZDP => dZTP. dZDP + ATP <=> dZTP + ADP (R12853, EC 2.7.4.6). Catalysed by nucleoside-diphosphate kinase: HMPREF0675_3888.
  Deoxyguanosine <=> Guanine. Deoxyguanosine + Orthophosphate <=> Guanine + 2-Deoxy-D-ribose 1-phosphate (R01969, EC 2.4.2.1). Catalysed by purine-nucleoside phosphorylase: HMPREF0675_4775.
  dGTP => Deoxyguanosine. dGTP + H2O <=> Deoxyguanosine + Triphosphate (R01856, EC 3.1.5.1). Catalysed by dGTPase: HMPREF0675_4012.
  GTP => Guanosine 3'-diphosphate 5'-triphosphate. ATP + GTP <=> AMP + Guanosine 3'-diphosphate 5'-triphosphate (R00429, EC 2.7.6.5). Catalysed by GTP diphosphokinase / guanosine-3',5'-bis(diphosphate) 3'-diphosphatase: HMPREF0675_4227.
  Guanosine 3'-diphosphate 5'-triphosphate <=> Guanosine 3',5'-bis(diphosphate). Guanosine 3'-diphosphate 5'-triphosphate + H2O <=> Guanosine 3',5'-bis(diphosphate) + Orthophosphate (R03409, EC 3.6.1.11, 3.6.1.40). Catalysed by exopolyphosphatase / guanosine-5'-triphosphate,3'-diphosphate pyrophosphatase: HMPREF0675_3600.
  Guanosine 3',5'-bis(diphosphate) <=> GDP. Guanosine 3',5'-bis(diphosphate) + H2O <=> GDP + Diphosphate (R00336, EC 3.1.7.2). Catalysed by GTP diphosphokinase / guanosine-3',5'-bis(diphosphate) 3'-diphosphatase: HMPREF0675_4227.
  GTP => dGTP. GTP + Formate <=> dGTP + CO2 + H2O (R11633, EC 1.1.98.6). Catalysed by ribonucleoside-triphosphate reductase (formate): nrdD.
  IDP <=> ITP. ATP + IDP <=> ADP + ITP (R00722, EC 2.7.4.6). Catalysed by nucleoside-diphosphate kinase: HMPREF0675_3888.
  ITP => IMP. ITP + H2O <=> IMP + Diphosphate (R00720, EC 3.6.1.66). Catalysed by XTP/dITP diphosphohydrolase: rdgB.
  alpha-D-Ribose 1-phosphate <=> D-Ribose 5-phosphate (R01057, EC 5.4.2.2). Catalysed by phosphoglucomutase: pgm (HMPREF0675_4167).
  XTP => Xanthosine 5'-phosphate. XTP + H2O <=> Xanthosine 5'-phosphate + Diphosphate (R02720, EC 3.6.1.66). Catalysed by XTP/dITP diphosphohydrolase: rdgB.
  dIDP <=> dITP. ATP + dIDP <=> ADP + dITP (R03530, EC 2.7.4.6). Catalysed by nucleoside-diphosphate kinase: HMPREF0675_3888.
  dITP => 2'-Deoxyinosine 5'-phosphate. dITP + H2O <=> 2'-Deoxyinosine 5'-phosphate + Diphosphate (R03531, EC 3.6.1.66). Catalysed by XTP/dITP diphosphohydrolase: rdgB.
  2',3'-Cyclic AMP => 3'-AMP. 2',3'-Cyclic AMP + H2O <=> 3'-AMP (R03537, EC 3.1.4.16). Catalysed by 2',3'-cyclic-nucleotide 2'-phosphodiesterase / 3'-nucleotidase: HMPREF0675_4924.
  3'-AMP => Adenosine. 3'-AMP + H2O <=> Adenosine + Orthophosphate (R01562, EC 3.1.3.6). Catalysed by 2',3'-cyclic-nucleotide 2'-phosphodiesterase / 3'-nucleotidase: HMPREF0675_4924.
  2',3'-Cyclic GMP => Guanosine 3'-phosphate. 2',3'-Cyclic GMP + H2O <=> Guanosine 3'-phosphate (R05135, EC 3.1.4.16). Catalysed by 2',3'-cyclic-nucleotide 2'-phosphodiesterase / 3'-nucleotidase: HMPREF0675_4924.
  Guanosine 3'-phosphate => Guanosine. Guanosine 3'-phosphate + H2O <=> Guanosine + Orthophosphate (R02148, EC 3.1.3.6). Catalysed by 2',3'-cyclic-nucleotide 2'-phosphodiesterase / 3'-nucleotidase: HMPREF0675_4924.
  Adenylyl sulfate => P1,P4-Bis(5'-adenosyl)tetraphosphate. Adenylyl sulfate + ATP <=> Sulfate + P1,P4-Bis(5'-adenosyl)tetraphosphate (R01618, EC 2.7.7.53). Catalysed by ATP adenylyltransferase: HMPREF0675_4140.

## Modules complete in this genome
  De novo purine biosynthesis, PRPP + glutamine => IMP (M00048)
  Adenine ribonucleotide biosynthesis, IMP => ADP,ATP (M00049)
  Guanine ribonucleotide biosynthesis, IMP => GDP,GTP (M00050)
  Deoxyribonucleotide biosynthesis, ADP/GDP/CDP/UDP => dATP/dGTP/dCTP/dUTP (M00053)
  PRPP biosynthesis, ribose-5P => PRPP (M00005)
